One subsystem of Genome-scale model of Yarrowia lipolytica W29 (yhong075-sketch/iyali26_gem), a genome-scale metabolic model of Yarrowia lipolytica: 19 reactions and 16 genes.

reaction | equation | compartment | EC | gene rule | PMID
NAD kinase | NAD + ATP + H+_p+1 -> NADP(+)_C21H28N7O17P3 + ADP | mitochondria | 2.7.1.23 | COBRAProtein501 or YALI1_E32908g or YALI1_E21312g | -
NADH kinase | NADH + ATP -> NADPH + ADP | cytoplasm | 2.7.1.86 | COBRAProtein501 or YALI1_E32908g | -
NADH kinase mitochondrial | NADH + ATP -> NADPH + ADP | mitochondria | 2.7.1.86 | COBRAProtein501 or YALI1_E32908g or YALI1_E21312g | -
NAPRtase | 3 H+_p+1 + nicotinate + PRPP -> diphosphate + nicotinic acid D-ribonucleotide | mitochondria | 2.4.2.11, 6.3.4.21 | YALI1_B00214g | -
nicotinate-nucleotide diphosphorylase (carboxylating) | 3 H+_p+1 + PRPP + quinolinate -> CO2 + diphosphate + nicotinic acid D-ribonucleotide | mitochondria | 2.4.2.19 | YALI1_E08382g | -
NAD kinase | NAD + ATP + H+_p+1 -> NADP(+)_C21H28N7O17P3 + ADP | cytoplasm | 2.7.1.23 | COBRAProtein501 or YALI1_E32908g | -
NAD synthase | H2O + L-glutamine + ATP + deamido-NAD(+) -> L-glutamate + AMP + NAD + diphosphate | cytoplasm | 6.3.5.1 | YALI1_A21156g | -
NAPRtase | 5 H+_p+1 + PRPP + nicotinate -> diphosphate + nicotinate D-ribonucleotide | cytoplasm | 2.4.2.11, 6.3.4.21 | YALI1_B00214g | -
nicotinate-nucleotide adenylyltransferase | ATP + nicotinate D-ribonucleotide -> diphosphate + deamido-NAD(+) | cytoplasm | 2.7.7.1, 2.7.7.18 | COBRAProtein538 or YALI1_A20611g | -
nucleotidase (nicotinate D-ribonucleotide) | H2O + nicotinate D-ribonucleotide -> phosphate + nicotinate D-ribonucleoside | cytoplasm | 3.1.3.5 | COBRAProtein871 or YALI1_C27229g | -
purine-nucleoside phosphorylase (nicotinate) | phosphate + nicotinate D-ribonucleoside <-> H+_p+1 + nicotinate + alpha-D-ribose 1-phosphate | cytoplasm | 2.4.2.1 | YALI1_F37714g | -
nicotinate-nucleotide diphosphorylase (carboxylating) | 5 H+_p+1 + PRPP + quinolinate -> CO2 + diphosphate + nicotinate D-ribonucleotide | cytoplasm | 2.4.2.19 | YALI1_E08382g | -
nucleotidase (NMN) | H2O + NMN + H+_p+1 -> phosphate + nicotinamide ribose | cytoplasm | 3.1.3.5 | COBRAProtein871 or YALI1_C27229g | -
purine-nucleoside phosphorylase | phosphate + nicotinamide ribose -> H+_p+1 + nicotinamide + alpha-D-ribose 1-phosphate | cytoplasm | 2.4.2.1, 2.4.2.28 | YALI1_F05220g and YALI1_F37714g and COBRAProtein56 | -
nicotinamidase | H2O + nicotinamide -> ammonium + nicotinate | cytoplasm | 3.5.1.19, 3.5.1.4 | COBRAProtein536 | -
nicotinamide N-methyltransferase | S-adenosyl-L-methionine + nicotinamide -> S-adenosyl-L-homocysteine + 1-methylnicotinamide | cytoplasm | 2.1.1.1, 2.1.1.- | COBRAProtein537 | -
ribosylnicotinamide kinase | ATP + nicotinamide ribose -> H+_p+1 + ADP + NMN | cytoplasm | 2.7.1.22 | YALI1_B19348g | -
nicotinamide-nucleotide adenylyltransferase | ATP + NMN -> NAD + diphosphate | cytoplasm | 2.7.7.18, 2.7.7.1 | COBRAProtein538 or YALI1_A20611g | -
nicotinate riboside kinase | ATP + nicotinate D-ribonucleoside -> H+_p+1 + ADP + nicotinate D-ribonucleotide | cytoplasm | 2.7.1.22 | YALI1_B19348g | -

Subsystem: Nicotinate and nicotinamide metabolism